SRR9220652.asm1 (Gibbons-Lab/2021_microbiome_course_data), a genome-scale metabolic model of an organism or community that the file does not name: subsystems with one or two reactions
The model file names no subsystems; reactions are grouped by the subsystem or pathway that their identifiers have in BiGG, VMH, KEGG or MetaCyc, so a group may be only a fragment of its pathway.

1 2 Propanediol Catabolism
1. R Propane 1 2 diol dehydratase
   (R)-Propane-1,2-diol => H2O + Propanal  (cytosol)

Ubiquinone and other terpenoid-quinone biosynthesis
1. 2 succinyl 6 hydroxy 2 4 cyclohexadiene 1 carboxylate synthase, EC 2.2.1.9, 2.5.1.64, 4.1.1.71, 4.1.3.-, 4.2.99.20
   2-Oxoglutarate + H+ + Isochorismate <=> 2-Succinyl-6-hydroxy-2,4-cyclohexadiene-1-carboxylate + CO2 + Pyruvate  (cytosol)
2. R05611
   All-trans-Heptaprenyl diphosphate + Isopentenyl diphosphate => All-trans-Octaprenyl diphosphate + Diphosphate  (cytosol)
   Genes: k141_87_7

Benzoate degradation
1. 3-oxoadipyl-CoA thiolase, EC 2.3.1.16, 2.3.1.174
   CoA + 3-Oxoadipyl-CoA => Acetyl-CoA + Succinyl-CoA  (cytosol)
   Genes: k141_61_120
2. 4 carboxymuconolactone decarboxylase, EC 4.1.1.44
   4-Carboxymuconolactone + H+ => 5-Oxo-4,5-dihydrofuran-2-acetate + CO2  (cytosol)
   Genes: k141_150_6 or k141_29_16

Urea cycle and metabolism of amino groups
1. 4-Aminobutyraldehyde:NAD+ oxidoreductase, EC 1.2.1.3
   4-Aminobutanal + H2O + NADP+ <=> 4-Aminobutanoate + 2 H+ + NADPH  (cytosol)

PHB byosynthesis
1. Acetoacetyl CoA reductase, EC 1.1.1.36
   Acetoacetyl-CoA + H+ + NADPH <=> (R)-3-Hydroxybutyryl-CoA + NADP+  (cytosol)
   Genes: k141_59_4

Aminosugars metabolism
1. Phosphoacetylglucosamine mutase, EC 5.4.2.3
   N-Acetyl-D-glucosamine 6-phosphate <=> N-Acetyl-D-glucosamine 1-phosphate  (cytosol)
   Genes: k141_55_30

Amino acid metabolism: Valine, Leucine and Isoleucine biosynthesis
1. Acetolactate synthase (step 2)
   2-(alpha-Hydroxyethyl)thiamine diphosphate + Pyruvate => (S)-2-Acetolactate + Thiamine diphosphate  (cytosol)
   Genes: k141_40_55 or k141_9_8

Alternate Carbon, Butanediol Metabolism
1. Acetoin dehydrogenase
   R Acetoin + CoA + NAD+ => Acetaldehyde + Acetyl-CoA + H+ + NADH  (cytosol)
   Genes: k141_40_55 or (k141_40_55 and k141_61_16)

Pyruvate Met
1. Acylphosphatase (2), EC 3.6.1.7
   Acetyl phosphate + H2O => Acetate + H+ + Phosphate  (cytosol)
   Genes: k141_147_8

Vitamins & Cofactor Biosynthesis
1. MNXR85327, EC 3.5.1.90
   Adenosyl cobinamide + H2O <=> Adenosyl-cobyric acid + 1-Aminopropan-2-ol  (cytosol)

Coenzymes and prosthetic groups
1. 4 amino 5 hydroxymethyl 2 methylpyrimidine synthetase
   5-amino-1-(5-phospho-D-ribosyl)imidazole + H2O => 4-Amino-5-hydroxymethyl-2-methylpyrimidine + Glycolaldehyde + 0.5 O2 + Phosphate  (cytosol)
   Genes: k141_87_2

IMP Biosynthesis
1. Phosphoribosylaminoimidazole carboxylase, EC 4.1.1.21
   5-amino-1-(5-phospho-D-ribosyl)imidazole + CO2 <=> 5-amino-1-(5-phospho-D-ribosyl)imidazole-4-carboxylate + H+  (cytosol)
   Genes: k141_40_73 or k141_40_74 or (k141_40_73 and k141_40_74)

Stickland Reaction
1. Branched-chain-amino-acid transaminase
   (S)-3-Methyl-2-oxopentanoate + L-Glutamate <=> 2-Oxoglutarate + L-Isoleucine  (cytosol)
   Genes: k141_95_8
2. D-alanine transaminase, EC 2.6.1.21
   2-Oxoglutarate + D-Alanine <=> D-Glutamate + Pyruvate  (cytosol)
   Genes: k141_178_31 or k141_40_4

Tryptophan metabolism
1. Aldehyde dehydrogenase (indole-3-acetaldehyde, NAD), EC 1.2.1.3
   H2O + Indole 3 acetaldehyde + NAD+ => 2 H+ + Indole 3 acetate + NADH  (cytosol)
   Genes: k141_172_20
2. Tryptophan transaminase, EC 2.6.1.27
   2-Oxoglutarate + L-Tryptophan <=> L-Glutamate + Indolepyruvate  (cytosol)
   Genes: k141_147_9 or k141_15_29 or k141_176_15 or k141_40_57

Ubiquinone Biosynthesis
1. S-adenosylmethione:2-demthylmenaquinone methyltransferase (menaquinone 8)
   2-Demethylmenaquinone 8 + S-Adenosyl-L-methionine + H+ => S-Adenosyl-L-homocysteine + Menaquinol 8  (cytosol)

Cofactor and Prosthetic Group Biosynthesis, Pantothenate and CoA Biosynthesis
1. ATP:pantetheine-4'-phosphate adenylyltransferase, EC 2.7.7.3
   ATP + H+ + Pantetheine 4'-phosphate => Dephospho-CoA + Diphosphate  (cytosol)
   Genes: k141_40_37

Sulfur metabolism
1. Adenosine 5'-phosphosulfate reductase;, EC 1.8.4.10
   Adenosine 5'-phosphosulfate + Reduced thioredoxin => AMP + 2 H+ + Sulfite + Oxidized thioredoxin  (cytosol)
   Genes: k141_89_48

Pentose and glucuronate interconversions
1. Arabinose reductase, EC 1.1.1.2, 1.1.1.21
   L-Arabinose + H+ + NADPH => L Arabinitol + NADP+  (cytosol)
   Genes: k141_53_25 or k141_61_117

ARG transport
1. Arginine/ornithine antiporter
   L-Arginine [extracellular space] + Ornithine [cytosol] <=> L-Arginine [cytosol] + Ornithine [extracellular space]
   Genes: k141_120_10

Alternate Carbon and Nitrogen source, Ectoine Metabolism
1. L aspartate semialdehyde dehydrogenase  NADP
   L-Aspartate 4-semialdehyde + H2O + NADP+ => L-Aspartate + 2 H+ + NADPH  (cytosol)
   Genes: k141_172_20

ROS Detoxification
1. Catalase, EC 1.11.1.21, 1.11.1.6
   2 Hydrogen peroxide => 2 H2O + O2  (cytosol)
   Genes: k141_5_49
2. Superoxide dismutase, EC 1.15.1.1
   2 H+ + 2 Superoxide anion => Hydrogen peroxide + O2  (cytosol)
   Genes: k141_47_11

Alternate Carbon and Nitrogen source, D Amino acids Metabolism
1. D Amino acid dehydrogenase  D met
   FAD + H2O + D-Methionine => 2-keto-4-methylthiobutyrate + FADH2 + Ammonium  (cytosol)

Pyrimidine Biosynthesis
1. Dihydoorotic acid dehydrogenase, EC 1.3.1.14
   NADH + Orotate + H+ => (S)-Dihydroorotate + NAD+  (cytosol)
   Genes: k141_36_6

Alternate Carbon, Ascorbate and Aldarate Metabolism
1. 2 5 diketo D gluconate reductase
   2,5-diketo-D-gluconate + H+ + NADPH => 2-Dehydro-D-gluconate + NADP+  (cytosol)
   Genes: k141_40_61
2. Glucoronate dehydrogenase
   D-Glucuronate + H2O + NAD+ <=> D-Glucarate + 2 H+ + NADH  (cytosol)

Methionine Salvage
1. Enolase-phosphatase E1, EC 3.1.3.77
   2,3-diketo-5-methylthio-1-phosphopentane + H2O => 1,2-Dihydroxy-5-(methylthio)pent-1-en-3-one + Phosphate  (cytosol)

Phosphate and sulfur
1. FMN dependent monooxygenase  hexanesulfonate
   Flavin mononucleotide reduced C17H21N4O9P + Hexanesulfonate + O2 => FMN C17H19N4O9P + H2O + H+ + Hexanal + Sulfite  (cytosol)
2. FMN dependent monooxygenase  taurine
   Flavin mononucleotide reduced C17H21N4O9P + O2 + Taurine => Aminoacetaldehyde C2H5NO + FMN C17H19N4O9P + H2O + H+ + Sulfite  (cytosol)

Cholesterol metabolism
1. Farnesyltranstransferase, EC 2.5.1.29
   Farnesyl diphosphate + Isopentenyl diphosphate => Geranylgeranyl diphosphate + Diphosphate  (cytosol)
   Genes: k141_162_36 or k141_78_28 or k141_87_7
2. Hydroxymethylglutaryl CoA synthase, EC 2.3.3.10
   Acetoacetyl-CoA + Acetyl-CoA + H2O => CoA + H+ + Hydroxymethylglutaryl CoA  (cytosol)
   Genes: k141_61_121

Vitamin B12 and protoheme metabolism
1. GDOCBIK
   Adenosyl cobinamide + GTP <=> Adenosyl cobinamide phosphate + GDP + H+  (cytosol)

Putative Transporters
1. D-glucarate transport via proton symport, reversible
   D-Glucarate [extracellular space] + H+ [extracellular space] => D-Glucarate [cytosol] + H+ [cytosol]
   Genes: k141_119_12
2. 4-aminobutyrate/glutamate antiport
   4-Aminobutanoate [cytosol] + L-Glutamate [extracellular space] <=> 4-Aminobutanoate [extracellular space] + L-Glutamate [cytosol]

Glucan Metabolism
1. Glucan hydrolysis by beta-1,4- and beta-1,3 glucosidase
   Beta-1,3/1,4-glucan (Barley, n=4, Glc beta1->3,4 Glc) + 3 H2O => 4 D-Glucose  (cytosol)
   Genes: k141_26_7
2. Glucan hydrolysis by beta-1,4- and beta-1,3 glucosidase
   Beta-1,3/1,4-glucan (Barley, n=6, Glc beta1->3,4 Glc) + 5 H2O => 6 D-Glucose  (cytosol)
   Genes: k141_26_7

Glutathione metabolism
1. Glutathione peroxidase, EC 1.11.1.9
   2 Reduced glutathione + Hydrogen peroxide => Oxidized glutathione + 2 H2O  (extracellular space)
   Genes: k141_176_1
2. Glutathione peridoxase, EC 1.11.1.9
   2 Reduced glutathione + Hydrogen peroxide => Oxidized glutathione + 2 H2O  (cytosol)
   Genes: k141_176_1

Teichoic acid biosynthesis
1. Trans-hexaprenyltranstransferase, EC 2.5.1.-
   All trans Hexaprenyl diphosphate + Isopentenyl diphosphate => All-trans-Heptaprenyl diphosphate + Diphosphate  (cytosol)
   Genes: k141_87_7

Sulfite metabolism
1. 3-Mercaptopyruvate:Cyanide Sulfurtransferase
   Mercaptopyruvate + Sulfite => Pyruvate + Thiosulfate  (cytosol)

ICIT transport
1. Isocitrate transport inout via proton symport
   H+ [extracellular space] + Isocitrate [extracellular space] => H+ [cytosol] + Isocitrate [cytosol]
   Genes: k141_53_36

Fatty acid elongation
1. B-ketoacyl synthetase (palmitate, n-C16:0), EC 2.3.1.41, 2.3.1.85
   Acetyl-CoA + 20 H+ + 7 Malonyl CoA + 14 NADPH => 7 CO2 + 8 CoA + 6 H2O + Hexadecanoate (n-C16:0) + 14 NADP+  (cytosol)
   Genes: k141_61_130 or (k141_136_42 and k141_136_46) or (k141_136_42 and k141_136_43 and k141_136_44 and k141_95_7) or (k141_0_10 and k141_136_40 and k141_136_42 and k141_136_43 and k141_136_44 and k141_136_46)

L-alpha-aminoadipic acid (L-AAA) biosynthesis
1. R00457
   2-Oxoglutarate + L-Lysine <=> L 2 Aminoadipate 6 semialdehyde + L-Glutamate  (cytosol)

Laminarine Metabolism
1. Laminaribiase
   H2O + Laminaribiose => 2 D-Glucose  (cytosol)
   Genes: k141_26_7

Membrane Metabolism
1. MCBTS3
   ATP + (R)-3-Hydroxybutanoate + 2 L-Lysine + 2 NADP+ + 3.5 O2 + Octanoyl-CoA (n-C8:0CoA) + Salicylate + L-Serine => ADP + Carboxymycobactin T (R=8 carbon, final carbon is carboxyl group) + CO2 + CoA + 5 H2O + 2 H+ + 2 NADPH + Phosphate  (cytosol)
   Genes: k141_162_5

Cofactor and Prosthetic Group Biosynthesis, Terpenoid backbone biosynthesis
1. 2-C-methyl-D-erythritol 4-phosphate cytidylyltransferase
   2-C-methyl-D-erythritol 4-phosphate + CTP + H+ => 4-(cytidine 5'-diphospho)-2-C-methyl-D-erythritol + Diphosphate  (cytosol)
   Genes: k141_145_3

Alanine, aspartate and glutamate metabolism
1. MSADC
   H+ + Malonate semialdehyde <=> Acetaldehyde + CO2  (cytosol)

Other
1. Ammomnium proton dissociation
   H+ + Ammonia <=> Ammonium  (cytosol)
   Genes: none (spontaneous)

Biomass and maintenance functions
1. Nucleoside-triphosphatase (ATP), EC 3.6.1.15, 3.6.1.3, 3.6.1.5, 3.6.1.8, 3.6.3.1, 3.6.3.10, 3.6.3.11, 3.6.3.12, 3.6.3.14, 3.6.3.15, 3.6.3.16, 3.6.3.17, 3.6.3.18, 3.6.3.19, 3.6.3.2, 3.6.3.20, 3.6.3.21, 3.6.3.22, 3.6.3.23, 3.6.3.24, 3.6.3.25, 3.6.3.26, 3.6.3.27, 3.6.3.28, 3.6.3.29, 3.6.3.3, 3.6.3.30, 3.6.3.31, 3.6.3.32, 3.6.3.33, 3.6.3.34, 3.6.3.35, 3.6.3.36, 3.6.3.37, 3.6.3.38, 3.6.3.39, 3.6.3.4, 3.6.3.40, 3.6.3.41, 3.6.3.42, 3.6.3.43, 3.6.3.44, 3.6.3.46, 3.6.3.47, 3.6.3.48, 3.6.3.49, 3.6.3.5, 3.6.3.50, 3.6.3.51, 3.6.3.52, 3.6.3.53, 3.6.3.54, 3.6.3.6, 3.6.3.7, 3.6.3.8, 3.6.3.9, 3.6.4.1, 3.6.4.10, 3.6.4.11, 3.6.4.12, 3.6.4.13, 3.6.4.2, 3.6.4.3, 3.6.4.4, 3.6.4.5, 3.6.4.6, 3.6.4.7, 3.6.4.8, 3.6.4.9
   ATP + H2O => ADP + H+ + Phosphate  (cytosol)
   Genes: k141_142_8 or k141_55_14 or k141_68_47
2. ATP maintenance requirement, EC 3.6.1.15, 3.6.1.3, 3.6.1.5
   ATP + H2O => ADP + H+ + Phosphate  (cytosol)

ORN transport
1. Ornithine transport via ABC system, EC 3.6.3.21
   ATP [cytosol] + H2O [cytosol] + Ornithine [extracellular space] => ADP [cytosol] + H+ [cytosol] + Ornithine [cytosol] + Phosphate [cytosol]
   Genes: k141_166_25

TCA cycle
1. Pyruvate carboxylase, EC 6.4.1.1
   ATP + Bicarbonate + Pyruvate => ADP + H+ + Oxaloacetate + Phosphate  (cytosol)
   Genes: k141_40_45 or (k141_136_39 and k141_53_26)
2. Pyruvate dehydrogenase (dihydrolipoamide dehydrogenase) reversible, EC 1.8.1.4
   Dihydrolipoamide + NAD+ => H+ + Lipoamide + NADH  (cytosol)
   Genes: k141_139_3 or k141_36_47 or k141_40_53 or k141_68_50

Gluconeogenesis
1. Pyruvate dehydrogenase (lipoamide), EC 1.2.4.1
   H+ + Lipoamide + Pyruvate => S-Acetyldihydrolipoamide + CO2  (cytosol)
   Genes: k141_40_54 or (k141_40_53 and k141_40_54)
2. Pyruvate dehydrogenase (dihydrolipoamide) reversible, EC 2.3.1.12, 2.3.1.168
   S-Acetyldihydrolipoamide + CoA <=> Acetyl-CoA + Dihydrolipoamide  (cytosol)
   Genes: k141_40_54

Vitamin B6 metabolism
1. Pyridoxamine-pyruvic transaminase
   Pyridoxamine + Pyruvate <=> L-Alanine + Pyridoxal  (cytosol)
2. Pyridoxine:NADP+ 4-oxidoreductase, EC 1.1.1.65
   H+ + NADPH + Pyridoxal => NADP+ + Pyridoxine  (cytosol)
   Genes: k141_31_24

Phenylalanine metabolism
1. Phenethylamine oxidase, EC 1.4.3.21, 1.4.3.22, 1.4.3.4, 1.4.3.6
   H2O + O2 + Phenethylamine => Hydrogen peroxide + Ammonium + Phenylacetaldehyde  (cytosol)

Aromatic Compounds Degradation, Homogentisate pathway
1. L Phenylalanine tetrahydrobiopterinoxygen oxidoreductase  Tetrahydromonapterin
   O2 + L-Phenylalanine + Tetrahydromonapterin => Dihydromonapterin + H2O + L-Tyrosine  (cytosol)

Pantothenate and CoA biosynthesis
1. PNCDC_1
   H+ + N-Pantothenoylcysteine <=> CO2 + Pantetheine  (cytosol)

CoA Biosynthesis
1. 4'-Phosphopantothenate:L-cysteine ligase, EC 6.3.2.5
   D-4'-Phosphopantothenate + ATP + L-Cysteine => N-((R)-4-Phosphopantothenoyl)-L-cysteine + AMP + H+ + Diphosphate  (cytosol)
   Genes: k141_92_22

Aromatic Compounds Degradation, Phenylacetyl CoA Catabolom
1. Phenylpyruvate decarboxylase, EC 4.1.1.-, 4.1.1.43
   H+ + Phenylpyruvate => CO2 + Phenylacetaldehyde  (cytosol)
   Genes: k141_95_62

Translation
1. Pseudouridylate synthase
   Alpha-D-Ribose 5-phosphate + Uracil => H2O + Pseudouridine 5 phosphate  (cytosol)
   Genes: k141_176_40 or k141_36_14

Raffinose Metabolism
1. Raffinose hydrolyzing enzyme, EC 3.2.1.26
   H2O + Raffinose => D-Fructose + Melibiose  (cytosol)
   Genes: k141_177_1

Oxidoreduction of electron transfer metabolites
1. Succinyl-coA reductase (NADPH), EC 1.2.1.76
   H+ + NADPH + Succinyl-CoA <=> CoA + NADP+ + Succinic semialdehyde  (cytosol)
   Genes: k141_172_20 or k141_5_11

Aminosugar metabolism
1. UDP-N-acetyl-D-glucosamine 2-epimerase (Hydrolysis), EC 3.2.1.183, 5.1.3.14, 5.1.3.7
   H2O + UDP-N-acetyl-D-glucosamine <=> N-Acetyl-D-mannosamine + H+ + UDP  (cytosol)
   Genes: k141_145_11 or k141_31_29 or k141_82_6
2. UDP-N-acetylglucosamine 4-epimerase, EC 5.1.3.2, 5.1.3.7
   UDP-N-acetyl-D-glucosamine <=> UDP-N-acetyl-D-galactosamine  (cytosol)
   Genes: k141_140_4 or k141_145_11

Amino sugar and nucleotide sugar metabolism
1. UAGHD
   H+ + NADH + UDP-N-acetyl-3-O-(1-carboxyvinyl)-D-glucosamine => NAD+ + UDP-N-acetylmuramate  (cytosol)
   Genes: k141_92_13

Channel-type facilitator
1. Cation Diffusion Facilitator (Cdf) Tcdb:2.A.4.2.3
   Zinc [extracellular space] => Zinc [cytosol]
   Genes: k141_162_41 or k141_172_21 or k141_176_67 or k141_36_22